TRUNC_070 (petemeng/metagenomics-best-practices): erythritol biosynthesis I
Organism: an organism or community that the file does not name
5 reactions and 1 gene.

reaction | equation | compartment | EC | gene rule | PMID
Ethanol:NADP+ oxidoreductase | NADP + Ethanol ⇌ H+ + NADPH + Acetaldehyde | cytosol | 1.1.1.2 | TRUNC_070__k141_30190_15 | -
Glycerol:NADP+ oxidoreductase | NADP + Glycerol ⇌ H+ + NADPH + D-Glyceraldehyde | cytosol | 1.1.1.2 | TRUNC_070__k141_30190_15 | -
(R)-Mevalonate:NADP+ oxidoreductase | NADPH + Mevaldate → NADP + Mevalonic acid | cytosol | 1.1.1.2 | TRUNC_070__k141_30190_15 | -
indole-3-ethanol:NADP+ oxidoreductase | NADP + Tryptophol ⇌ H+ + NADPH + Indoleacetaldehyde | cytosol | 1.1.1.2 | TRUNC_070__k141_30190_15 | -
6-Hydroxyhexanoate:NADP+ oxidoreductase | NADP + 6-Hydroxyhexanoate ⇌ H+ + NADPH + 6-Oxohexanoate | cytosol | 1.1.1.2 | TRUNC_070__k141_30190_15 | -